# Metabolic pathways - Phaethon lepturus (White-tailed tropicbird) (part 6 of 12)
KEGG pathway plet01100
Organism: Phaethon lepturus (White-tailed tropicbird) (Eukaryotes > Animals > Birds > other Neoaves)
Projected from a reference pathway through KEGG orthologs, so not all of it need apply to this organism.

Further reactions:
* 2-Oxoglutarate <=> L-Glutamate. L-Glutamate + NADP+ + H2O <=> 2-Oxoglutarate + Ammonia + NADPH + H+ (R00248, EC 1.4.1.3). Catalysed by glutamate dehydrogenase (NAD(P)+): 104613656, 104614901.
* D-Erythrose 4-phosphate + Glycerone phosphate <=> Sedoheptulose 1,7-bisphosphate. Sedoheptulose 1,7-bisphosphate <=> Glycerone phosphate + D-Erythrose 4-phosphate (R01829, EC 4.1.2.13). Catalysed by fructose-bisphosphate aldolase, class I: 104621724, ALDOB.
* 3-Methyl-2-oxobutanoic acid <=> L-Valine. L-Valine + 2-Oxoglutarate <=> 3-Methyl-2-oxobutanoic acid + L-Glutamate (R01214, EC 2.6.1.42). Catalysed by branched-chain amino acid aminotransferase: BCAT1.
* (S)-3-Methyl-2-oxopentanoic acid <=> L-Isoleucine. L-Isoleucine + 2-Oxoglutarate <=> (S)-3-Methyl-2-oxopentanoic acid + L-Glutamate (R02199, EC 2.6.1.42). Catalysed by branched-chain amino acid aminotransferase: BCAT1.
* D-Glycerate <=> 2-Phospho-D-glycerate. D-Glycerate + ATP <=> 2-Phospho-D-glycerate + ADP (R08572, EC 2.7.1.165). Catalysed by glycerate 2-kinase: GLYCTK (104622713).
* Malonyl-[acp] methyl ester <=> 3-Ketoglutaryl-[acp] methyl ester. Malonyl-[acp] methyl ester + Malonyl-[acyl-carrier protein] <=> 3-Ketoglutaryl-[acp] methyl ester + CO2 + Acyl-carrier protein (R10115, EC 2.3.1.179). Catalysed by 3-oxoacyl-[acyl-carrier-protein] synthase II: OXSM.
* Glutaryl-[acp] methyl ester <=> 3-Ketopimeloyl-[acp] methyl ester. Glutaryl-[acp] methyl ester + Malonyl-[acyl-carrier protein] <=> 3-Ketopimeloyl-[acp] methyl ester + CO2 + Acyl-carrier protein (R10119, EC 2.3.1.179). Catalysed by 3-oxoacyl-[acyl-carrier-protein] synthase II: OXSM.
* alpha-D-Sedoheptulopyranose 7-phosphate <=> 2-epi-5-epi-Valiolone. alpha-D-Sedoheptulopyranose 7-phosphate <=> 2-epi-5-epi-Valiolone + Orthophosphate (R10937, EC 4.2.3.152). Catalysed by 2-epi-5-epi-valiolone synthase: 104625465.
* Dodecanoyl-[acyl-carrier protein] <=> Dodecanoic acid. Dodecanoyl-[acyl-carrier protein] + H2O <=> Acyl-carrier protein + Dodecanoic acid (R04014, EC 3.1.2.21). Catalysed by medium-chain acyl-[acyl-carrier-protein] hydrolase: OLAH (104625413).
* Uridine <=> alpha-D-Ribose 1-phosphate. Uridine + Orthophosphate <=> Uracil + alpha-D-Ribose 1-phosphate (R01876, EC 2.4.2.3). Catalysed by uridine phosphorylase: UPP1 (104615561), 104625969.
* Riboflavin <=> FMN. ATP + Riboflavin <=> ADP + FMN (R00549, EC 2.7.1.26). Catalysed by riboflavin kinase: RFK (104623951).
* FMN <=> FAD. ATP + FMN <=> Diphosphate + FAD (R00161, EC 2.7.7.2). Catalysed by FAD synthetase: FLAD1 (104626916).
* 5-Methoxy-2-methyl-3-(all-trans-polyprenyl)benzene-1,4-diol <=> 3-Demethylubiquinol. 5-Methoxy-2-methyl-3-(all-trans-polyprenyl)benzene-1,4-diol + Reduced acceptor + Oxygen <=> 3-Demethylubiquinol + Acceptor + H2O (R12067, EC 1.14.99.60). Catalysed by 3-demethoxyubiquinol 3-hydroxylase: COQ7.
* L-Cystathionine <=> L-Homocysteine. L-Cystathionine + H2O <=> L-Homocysteine + Ammonia + Pyruvate (R01286, EC 4.4.1.13). Catalysed by kynurenine---oxoglutarate transaminase / cysteine-S-conjugate beta-lyase / glutamine---phenylpyruvate transaminase: KYAT3 (104617529), KYAT1 (104618872).
* L-Homocysteine <=> L-Methionine. 5-Methyltetrahydrofolate + L-Homocysteine <=> Tetrahydrofolate + L-Methionine (R00946, EC 2.1.1.13). Catalysed by 5-methyltetrahydrofolate--homocysteine methyltransferase: MTR (104622582).
* Cob(II)yrinate a,c diamide <=> Adenosyl cobyrinate a,c diamide. 2 ATP + 2 Cob(II)yrinate a,c diamide + [Reduced NADPH---hemoprotein reductase] <=> 2 Triphosphate + 2 Adenosyl cobyrinate a,c diamide + [Oxidized NADPH---hemoprotein reductase] (R12184, EC 2.5.1.17). Catalysed by cob(I)alamin adenosyltransferase: MMAB (104613942).
* 5-Carboxy-2-pentenoyl-CoA <=> (3S)-3-Hydroxyadipyl-CoA. 5-Carboxy-2-pentenoyl-CoA + H2O <=> (3S)-3-Hydroxyadipyl-CoA (R06942, EC 4.2.1.17). Catalysed by enoyl-CoA hydratase / 3-hydroxyacyl-CoA dehydrogenase / 3,2-trans-enoyl-CoA isomerase: EHHADH; enoyl-CoA hydratase / long-chain 3-hydroxyacyl-CoA dehydrogenase: HADHA.
* (3S)-3-Hydroxyadipyl-CoA <=> 3-Oxoadipyl-CoA. (3S)-3-Hydroxyadipyl-CoA + NAD+ <=> 3-Oxoadipyl-CoA + NADH + H+ (R06941, EC 1.1.1.35). Catalysed by 3-hydroxyacyl-CoA dehydrogenase: HADH; enoyl-CoA hydratase / 3-hydroxyacyl-CoA dehydrogenase / 3,2-trans-enoyl-CoA isomerase: EHHADH.
* Coproporphyrin III <=> Fe-coproporphyrin III. Fe-coproporphyrin III + 2 H+ <=> Coproporphyrin III + Fe2+ (R11329, EC 4.99.1.9). Catalysed by protoporphyrin/coproporphyrin ferrochelatase: FECH.
* Oxaloacetate <=> L-Aspartate. L-Aspartate + 2-Oxoglutarate <=> Oxaloacetate + L-Glutamate (R00355, EC 2.6.1.1). Catalysed by aspartate aminotransferase, cytoplasmic: GOT1; aspartate aminotransferase, mitochondrial: GOT2.
* Pyruvate <=> L-Alanine. L-Alanine + 2-Oxoglutarate <=> Pyruvate + L-Glutamate (R00258, EC 2.6.1.2). Catalysed by alanine transaminase: GPT2 (104621149).
* Glycine <=> 5-Aminolevulinate. Succinyl-CoA + Glycine <=> 5-Aminolevulinate + CoA + CO2 (R00830, EC 2.3.1.37). Catalysed by 5-aminolevulinate synthase: ALAS1 (104624941).
* (R)-4'-Phosphopantothenoyl-L-cysteine <=> Pantetheine 4'-phosphate. (R)-4'-Phosphopantothenoyl-L-cysteine <=> Pantetheine 4'-phosphate + CO2 (R03269, EC 4.1.1.36). Catalysed by phosphopantothenoylcysteine decarboxylase: PPCDC (104627025).
* Pantetheine 4'-phosphate <=> Dephospho-CoA. ATP + Pantetheine 4'-phosphate <=> Diphosphate + Dephospho-CoA (R03035, EC 2.7.7.3). Catalysed by phosphopantetheine adenylyltransferase / dephospho-CoA kinase: COASY (104618571).
* 7,8-Dihydroneopterin 3'-triphosphate <=> 6-Carboxy-5,6,7,8-tetrahydropterin. 7,8-Dihydroneopterin 3'-triphosphate + H2O <=> 6-Carboxy-5,6,7,8-tetrahydropterin + Acetaldehyde + Triphosphate (R09959, EC 4.1.2.50). Catalysed by 6-pyruvoyltetrahydropterin/6-carboxytetrahydropterin synthase: PTS.
* Acetate <=> Acetyl-CoA. ATP + Acetate + CoA <=> AMP + Diphosphate + Acetyl-CoA (R00235, EC 6.2.1.1). Catalysed by acetyl-CoA synthetase: ACSS1 (104617134), ACSS2 (104617970), 104618279.
* L-Gulonate <=> L-Gulono-1,4-lactone. L-Gulono-1,4-lactone + H2O <=> L-Gulonate (R02933, EC 3.1.1.17). Catalysed by gluconolactonase: 104614947, 104617116.
* 2-Oxo-3-hydroxy-4-phosphobutanoate <=> O-Phospho-4-hydroxy-L-threonine. O-Phospho-4-hydroxy-L-threonine + 2-Oxoglutarate <=> 2-Oxo-3-hydroxy-4-phosphobutanoate + L-Glutamate (R05085, EC 2.6.1.52). Catalysed by phosphoserine aminotransferase: PSAT1.
* Thiamin monophosphate <=> Thiamine. Thiamin monophosphate + H2O <=> Thiamine + Orthophosphate (R02135, EC 3.1.3.1, 3.1.3.2). Catalysed by alkaline phosphatase: 104625877; low molecular weight phosphotyrosine protein phosphatase: ACP1 (104615179).
* L-Tryptophan <=> Tryptamine. L-Tryptophan <=> Tryptamine + CO2 (R00685, EC 4.1.1.105, 4.1.1.28). Catalysed by aromatic-L-amino-acid/L-tryptophan decarboxylase: DDC.
* 2-trans,6-trans-Farnesal <=> Farnesoic acid. 2-trans,6-trans-Farnesal + NAD+ + H2O <=> Farnesoic acid + NADH + H+ (R08146, EC 1.2.1.3). Catalysed by aldehyde dehydrogenase (NAD+): ALDH2.
* Pregnenolone <=> Progesterone. Pregnenolone + NAD+ <=> Progesterone + NADH + H+ (R02216, EC 1.1.1.145, 5.3.3.1). Catalysed by 3beta-hydroxy-Delta5-steroid dehydrogenase / steroid Delta-isomerase: 104617853.
* (S)-Dihydroorotate <=> Orotate. (S)-Dihydroorotate + Quinone <=> Orotate + Hydroquinone (R01868, EC 1.3.5.2). Catalysed by dihydroorotate dehydrogenase: DHODH (104616919).
* Orotate + 5-Phospho-alpha-D-ribose 1-diphosphate <=> Orotidine 5'-phosphate. Orotidine 5'-phosphate + Diphosphate <=> Orotate + 5-Phospho-alpha-D-ribose 1-diphosphate (R01870, EC 2.4.2.10). Catalysed by uridine monophosphate synthetase: UMPS (104625778).
* Orotidine 5'-phosphate <=> UMP. Orotidine 5'-phosphate <=> UMP + CO2 (R00965, EC 4.1.1.23). Catalysed by uridine monophosphate synthetase: UMPS.
* Urate <=> 5-Hydroxyisourate. Urate + Oxygen + H2O <=> 5-Hydroxyisourate + Hydrogen peroxide (R02106, EC 1.7.3.3). Catalysed by urate oxidase: 104615236.
* L-Threonine <=> 2-Oxobutanoate. L-Threonine <=> 2-Oxobutanoate + Ammonia (R00996, EC 4.3.1.19). Catalysed by threonine dehydratase: 104621615.
* L-Cystathionine <=> L-Cysteine. L-Cystathionine + H2O <=> L-Cysteine + Ammonia + 2-Oxobutanoate (R01001, EC 4.4.1.1). Catalysed by cystathionine gamma-lyase: CTH (104616488).
* L-Tyrosine <=> Tyramine. L-Tyrosine <=> Tyramine + CO2 (R00736, EC 4.1.1.28). Catalysed by aromatic-L-amino-acid/L-tryptophan decarboxylase: DDC.
* Ammonia <=> L-Glutamine. ATP + L-Glutamate + Ammonia <=> ADP + Orthophosphate + L-Glutamine (R00253, EC 6.3.1.2). Catalysed by glutamine synthetase: 104614660, GLUL (104624570).
* (2R)-3-Sulfolactate <=> 3-Sulfopyruvate. (2R)-3-Sulfolactate + NAD+ <=> 3-Sulfopyruvate + NADH + H+ (R07136, EC 1.1.1.37). Catalysed by malate dehydrogenase: MDH1; malate dehydrogenase: MDH2.
* N-Acetylornithine <=> L-Ornithine. N-Acetylornithine + H2O <=> Acetate + L-Ornithine (R00669, EC 3.5.1.14). Catalysed by aminoacylase: ACY1 (104622468).
* L-Aspartate <=> beta-Alanine. L-Aspartate <=> beta-Alanine + CO2 (R00489, EC 4.1.1.11, 4.1.1.15). Catalysed by glutamate decarboxylase: 104625524; sulfinoalanine decarboxylase / aspartate 1-decarboxylase: GADL1 (104617792).
* Pantothenate <=> D-4'-Phosphopantothenate. ATP + Pantothenate <=> ADP + D-4'-Phosphopantothenate (R03018, EC 2.7.1.33). Catalysed by type II pantothenate kinase: PANK3 (104615105), PANK1 (104623661), PANK2 (104627311).
* Dephospho-CoA <=> CoA. ATP + Dephospho-CoA <=> ADP + CoA (R00130, EC 2.7.1.24). Catalysed by phosphopantetheine adenylyltransferase / dephospho-CoA kinase: COASY.
* (GlcNAc)2 (Man)9 (Asn)1 <=> (GlcNAc)2 (Man)8 (Asn)1. H2O + G00011 <=> D-Mannose + G10694 (R06722, EC 3.2.1.209). Catalysed by endoplasmic reticulum Man9GlcNAc2 1,2-alpha-mannosidase: MAN1B1 (104628617).
* (GlcNAc)2 (Man)8 (Asn)1 <=> (GlcNAc)2 (Man)5 (Asn)1. G10694 + 3 H2O <=> G00012 + 3 D-Mannose (R12479, EC 3.2.1.113). Catalysed by mannosyl-oligosaccharide alpha-1,2-mannosidase: 104622588, MAN1C1 (104628480).
* Acetoacetate <=> (R)-3-Hydroxybutanoate. (R)-3-Hydroxybutanoate + NAD+ <=> Acetoacetate + NADH + H+ (R01361, EC 1.1.1.30). Catalysed by 3-hydroxybutyrate dehydrogenase: BDH1 (104618206), 104620297.
* Spermine <=> 3-Aminopropanal. Spermine + Oxygen + H2O <=> Spermidine + 3-Aminopropanal + Hydrogen peroxide (R09076, EC 1.5.3.16). Catalysed by spermine oxidase: SMOX (104623189).
* 3-Aminopropanal <=> beta-Alanine. 3-Aminopropanal + NAD+ + H2O <=> beta-Alanine + NADH + H+ (R00904, EC 1.2.1.3, 1.2.1.5). Catalysed by aldehyde dehydrogenase (NAD+): ALDH2; aldehyde dehydrogenase (NAD(P)+): 104619177, 104627907, 104627908; aldehyde dehydrogenase family 9 member A1: ALDH9A1.
* dTDP-glucose <=> dTDP-4-oxo-6-deoxy-D-glucose. dTDP-glucose <=> dTDP-4-oxo-6-deoxy-D-glucose + H2O (R06513, EC 4.2.1.46). Catalysed by dTDP-glucose 4,6-dehydratase: TGDS (104619728).
* N-Acetyl-alpha-D-galactosamine 1-phosphate <=> UDP-N-acetyl-D-galactosamine. UTP + N-Acetyl-alpha-D-galactosamine 1-phosphate <=> Diphosphate + UDP-N-acetyl-D-galactosamine (R10183, EC 2.7.7.83). Catalysed by UDP-N-acetylglucosamine/UDP-N-acetylgalactosamine diphosphorylase: UAP1, UAP1L1.
* L-Arginine <=> Agmatine. L-Arginine <=> Agmatine + CO2 (R00566, EC 4.1.1.19). Catalysed by arginine decarboxylase: AZIN2 (104618687).
* (S)-Malate <=> Pyruvate + CO2. (S)-Malate + NADP+ <=> Pyruvate + CO2 + NADPH + H+ (R00216, EC 1.1.1.40). Catalysed by malate dehydrogenase (oxaloacetate-decarboxylating)(NADP+): ME3 (104614211), ME1 (104614509).
* Sulfate <=> Adenylyl sulfate. ATP + Sulfate <=> Diphosphate + Adenylyl sulfate (R00529, EC 2.7.7.4). Catalysed by 3'-phosphoadenosine 5'-phosphosulfate synthase: PAPSS2 (104622115), PAPSS1 (104622323).
* Adenylyl sulfate <=> 3'-Phosphoadenylyl sulfate. ATP + Adenylyl sulfate <=> ADP + 3'-Phosphoadenylyl sulfate (R00509, EC 2.7.1.25). Catalysed by 3'-phosphoadenosine 5'-phosphosulfate synthase: PAPSS2, PAPSS1.
* 2,5-Dioxopentanoate <=> 2-Oxoglutarate. 2,5-Dioxopentanoate + NADP+ + H2O <=> 2-Oxoglutarate + NADPH + H+ (R00264, EC 1.2.1.3). Catalysed by aldehyde dehydrogenase (NAD+): ALDH2.
* Phenylpyruvate <=> L-Phenylalanine. L-Phenylalanine + 2-Oxoglutarate <=> Phenylpyruvate + L-Glutamate (R00694, EC 2.6.1.1, 2.6.1.5). Catalysed by tyrosine aminotransferase: TAT; aspartate aminotransferase, cytoplasmic: GOT1; aspartate aminotransferase, mitochondrial: GOT2.
* Vitamin D3 <=> Calcidiol. Calcidiol + [Oxidized NADPH---hemoprotein reductase] + H2O <=> Vitamin D3 + [Reduced NADPH---hemoprotein reductase] + Oxygen (R03611, EC 1.14.14.24). Catalysed by vitamin D 25-hydroxylase: 104620107.
* Dihydrolipoylprotein <=> Enzyme N6-(dihydrolipoyl)lysine. Dihydrolipoylprotein + Lipoyl-carrier protein E2 <=> Glycine cleavage system H + Enzyme N6-(dihydrolipoyl)lysine (R12432, EC 2.3.1.204). Catalysed by lipoyltransferase 1: LIPT1.
* L-Glutamate 5-semialdehyde <=> L-Glutamate. L-Glutamate 5-semialdehyde + NADP+ + H2O <=> L-Glutamate + NADPH + H+ (R13148, EC 1.2.1.88). Catalysed by 1-pyrroline-5-carboxylate dehydrogenase: ALDH4A1 (104626269).
* Betaine <=> N,N-Dimethylglycine. Betaine + L-Homocysteine <=> N,N-Dimethylglycine + L-Methionine (R02821, EC 2.1.1.5). Catalysed by betaine-homocysteine S-methyltransferase: 104615204.
* D-Mannose 6-phosphate <=> 3-Deoxy-D-glycero-D-galacto-non-2-ulopyranosonate 9-phosphate. Phosphoenolpyruvate + D-Mannose 6-phosphate + H2O <=> 3-Deoxy-D-glycero-D-galacto-non-2-ulopyranosonate 9-phosphate + Orthophosphate (R11439, EC 2.5.1.132). Catalysed by sialic acid synthase: NANS.
* 3-Deoxy-D-glycero-D-galacto-non-2-ulopyranosonate <=> CMP-3-deoxy-D-glycero-D-galacto-non-2-ulopyranosonate. CTP + 3-Deoxy-D-glycero-D-galacto-non-2-ulopyranosonate <=> Diphosphate + CMP-3-deoxy-D-glycero-D-galacto-non-2-ulopyranosonate (R11441, EC 2.7.7.92). Catalysed by N-acylneuraminate/3-deoxy-D-glycero-D-galacto-nononate cytidylyltransferase: CMAS.
* UDP-glucuronate <=> UDP-D-xylose. UDP-glucuronate <=> UDP-D-xylose + CO2 (R01384, EC 4.1.1.35). Catalysed by UDP-glucuronate decarboxylase: 104624065.
* Sphingosine 1-phosphate <=> Ethanolamine phosphate. Sphingosine 1-phosphate <=> Ethanolamine phosphate + Hexadecenal (R06516, EC 4.1.2.27). Catalysed by sphinganine-1-phosphate aldolase: SGPL1 (104625071).
* Choline <=> Betaine aldehyde. Choline + Acceptor <=> Betaine aldehyde + Reduced acceptor (R01025, EC 1.1.99.1). Catalysed by choline dehydrogenase: CHDH (104614230).
* Lc3Cer <=> Paragloboside. UDP-D-galactose + Lc3Cer <=> UDP + Paragloboside (R05977, EC 2.4.1.275, 2.4.1.-). Catalysed by beta-1,4-galactosyltransferase 1: B4GALT1; beta-1,4-galactosyltransferase 2: B4GALT2; beta-1,4-galactosyltransferase 3: 104616697, B4GALT3; beta-1,4-galactosyltransferase 4: B4GALT4 (104616698).
* L-Fucose 1-phosphate <=> GDP-L-fucose. GTP + L-Fucose 1-phosphate <=> Diphosphate + GDP-L-fucose (R01951, EC 2.7.7.30). Catalysed by fucose-1-phosphate guanylyltransferase: FPGT (104618376).
* Hexadecanoic acid <=> Palmitoyl-CoA. ATP + Hexadecanoic acid + CoA <=> AMP + Palmitoyl-CoA + Diphosphate (R01280, EC 6.2.1.3). Catalysed by long-chain-fatty-acid---CoA ligase: ACSL1 (104616745), ACSL5 (104617066), 104618778, 104620693, ACSL4 (104625039); long-chain-fatty-acid---CoA ligase: ACSBG2 (104617872), ACSBG1 (104627322).
* Ubiquinone + NADH + H+ => Ubiquinol + NAD+. Ubiquinone + NADH + H+ + 4 H+ <=> Ubiquinol + NAD+ + 4 H+ (R11945, EC 7.1.1.2). Catalysed by NADH dehydrogenase (ubiquinone) Fe-S protein 1: NDUFS1 (104627931); NADH dehydrogenase (ubiquinone) Fe-S protein 2: NDUFS2 (104626216); NADH dehydrogenase (ubiquinone) Fe-S protein 3: NDUFS3 (104619079); NADH dehydrogenase (ubiquinone) Fe-S protein 7: NDUFS7 (104616230); NADH dehydrogenase (ubiquinone) flavoprotein 2: NDUFV2 (104621166).
* Ubiquinone + Succinate <=> Ubiquinol + Fumarate (R13223, EC 1.3.5.1). Catalysed by succinate dehydrogenase (ubiquinone) flavoprotein subunit: SDHA; succinate dehydrogenase (ubiquinone) iron-sulfur subunit: SDHB.
* D-Ribose 5-phosphate <=> 5-Phospho-alpha-D-ribose 1-diphosphate. ATP + D-Ribose 5-phosphate <=> AMP + 5-Phospho-alpha-D-ribose 1-diphosphate (R01049, EC 2.7.6.1). Catalysed by ribose-phosphate pyrophosphokinase: 104615568, 104624059.
* (Glc)3 (GlcNAc)2 (Man)9 (PP-Dol)1 + Protein asparagine <=> Dolichyl diphosphate + (Glc)3 (GlcNAc)2 (Man)9 (Asn)1. Protein asparagine + G00008 <=> Dolichyl diphosphate + G00009 (R05976, EC 2.4.99.18). Catalysed by dolichyl-diphosphooligosaccharide---protein glycosyltransferase: STT3A (104618573), STT3B (104624085); dolichyl-diphosphooligosaccharide---protein glycosyltransferase subunit 1 (ribophorin I): RPN1 (104614577); dolichyl-diphosphooligosaccharide---protein glycosyltransferase subunit 2 (ribophorin II): RPN2 (104620669); dolichyl-diphosphooligosaccharide---protein glycosyltransferase subunit DDOST/WBP1: DDOST (104613707).
* ADP + Orthophosphate <=> ATP + H2O. ATP + H2O <=> ADP + Orthophosphate (R00086, EC 3.6.1.15, 3.6.1.5, 3.6.1.-). Catalysed by adenosinetriphosphatase: ENTPD2 (104624908); apyrase: ENTPD1 (104615281), 104618692, ENTPD3 (104620684), 104625144, 104625145; nucleoside-triphosphatase: NTPCR (104617132).
* Malonyl-[acyl-carrier protein] + Hexadecanoyl-[acp] <=> 3-Oxostearoyl-[acp]. Hexadecanoyl-[acp] + Malonyl-[acyl-carrier protein] <=> 3-Oxostearoyl-[acp] + Acyl-carrier protein + CO2 (R07762, EC 2.3.1.179, 2.3.1.199). Catalysed by 3-oxoacyl-[acyl-carrier-protein] synthase II: OXSM; elongation of very long chain fatty acids protein 6: ELOVL6 (104617513).
* Octanoyl-[acp] <=> Octanoic acid. Octanoyl-[acp] + H2O <=> Acyl-carrier protein + Octanoic acid (R08157, EC 3.1.2.21). Catalysed by medium-chain acyl-[acyl-carrier-protein] hydrolase: OLAH.
* Decanoyl-[acp] <=> Decanoic acid. Decanoyl-[acp] + H2O <=> Acyl-carrier protein + Decanoic acid (R08158, EC 3.1.2.21). Catalysed by medium-chain acyl-[acyl-carrier-protein] hydrolase: OLAH.
* Tetradecanoyl-[acp] <=> Tetradecanoic acid. Tetradecanoyl-[acp] + H2O <=> Acyl-carrier protein + Tetradecanoic acid (R08159, EC 3.1.2.14). Catalysed by fatty acid synthase, animal type: FASN.
* Hexadecanoyl-[acp] <=> Hexadecanoic acid. Hexadecanoyl-[acp] + H2O <=> Acyl-carrier protein + Hexadecanoic acid (R01706, EC 2.3.1.85). Catalysed by fatty acid synthase, animal type: FASN.
* Hexadecanoic acid <=> Palmitoyl-CoA. Palmitoyl-CoA + H2O <=> CoA + Hexadecanoic acid (R01274, EC 3.1.2.2, 3.1.2.22). Catalysed by acyl-coenzyme A thioesterase 1/2/4: 104616528, 104618344, 104621272; palmitoyl-protein thioesterase: PPT1 (104621814); acyl-coenzyme A thioesterase 7: ACOT7 (104617575).
* Links Retinyl palmitate and Hexadecanoic acid + Retinol. Retinyl palmitate + H2O <=> Retinol + Hexadecanoic acid (R02368, EC 3.1.1.-). Catalysed by patatin-like phospholipase domain-containing protein 4: PNPLA4 (104615719).
* Retinol <=> Retinal. Retinol + NAD+ <=> Retinal + NADH + H+ (R02124, EC 1.1.1.1, 1.1.1.105). Catalysed by S-(hydroxymethyl)glutathione dehydrogenase / alcohol dehydrogenase: ADH5 (104623585); retinol dehydrogenase / 3alpha-hydroxysteroid dehydrogenase: DHRS9; alcohol dehydrogenase 1/7: 104623007, 104623008; all-trans-retinol dehydrogenase (NAD+): 104616664, SDR16C5 (104627557); dehydrogenase/reductase SDR family member 7C: DHRS7C (104616999).
* Retinal <=> beta-Carotene. beta-Carotene + Oxygen <=> 2 Retinal (R00032, EC 1.13.11.63). Catalysed by beta-carotene 15,15'-dioxygenase: BCO1 (104619754).
* Retinal <=> Retinoate. Retinal + NAD+ + H2O <=> Retinoate + NADH + H+ (R02123, EC 1.2.1.36). Catalysed by retinal dehydrogenase: ALDH1A1 (104616708), ALDH1A3 (104618005), ALDH1A2 (104621882).
* Retinoate <=> all-trans-4-Hydroxyretinoic acid. Retinoate + [Reduced NADPH---hemoprotein reductase] + Oxygen <=> all-trans-4-Hydroxyretinoic acid + [Oxidized NADPH---hemoprotein reductase] + H2O (R08392, EC 1.14.14.1, 1.14.14.-). Catalysed by cytochrome P450 family 2 subfamily C: 104623081, 104626155; cytochrome P450 family 2 subfamily W1: 104614802; cytochrome P450 family 3 subfamily A: 104620401, 104621601; cytochrome P450 family 26 subfamily A: 104619277; cytochrome P450 family 26 subfamily C: 104614719.
* Retinal <=> Retinoate. Retinal + Oxygen + H2O <=> Retinoate + Hydrogen peroxide (R02125, EC 1.2.3.1). Catalysed by aldehyde oxidase: AOX1 (104617618).
* Links Retinyl ester and 11-cis-Retinol. Retinyl ester + H2O <=> 11-cis-Retinol + Fatty acid (R08388, EC 3.1.1.64). Catalysed by retinoid isomerohydrolase / lutein isomerase: RPE65 (104628784).
* Retinol <=> Retinal. Retinol + NADP+ <=> Retinal + NADPH + H+ (R08379, EC 1.1.1.300, 1.1.1.-). Catalysed by short-chain dehydrogenase/reductase 3: DHRS3 (104622674); retinol dehydrogenase 8: 104614760, 104623828; retinol dehydrogenase 10: RDH10 (104620574); retinol dehydrogenase 12: 104621391.
* CoA <=> Acyl-carrier protein. CoA + Apo-[acyl-carrier protein] <=> Adenosine 3',5'-bisphosphate + Acyl-carrier protein (R01625, EC 2.7.8.-). Catalysed by 4'-phosphopantetheinyl transferase: AASDHPPT (104619038).
* Pantetheine 4'-phosphate <=> Dephospho-CoA. Dephospho-CoA + H2O <=> Pantetheine 4'-phosphate + AMP (R03036, EC 3.6.1.9). Catalysed by ectonucleotide pyrophosphatase/phosphodiesterase family member 1/3: 104614417, 104623575.
* Acetyl-CoA <=> Malonyl-CoA. Malonyl-CoA <=> Acetyl-CoA + CO2 (R00233, EC 4.1.1.9). Catalysed by malonyl-CoA decarboxylase: MLYCD (104616381).
* Malonyl-CoA <=> Very-long-chain 3-oxoacyl-CoA. Very-long-chain acyl-CoA + Malonyl-CoA <=> Very-long-chain 3-oxoacyl-CoA + CO2 + CoA (R10825, EC 2.3.1.199). Catalysed by elongation of very long chain fatty acids protein 6: ELOVL6; elongation of very long chain fatty acids protein 2: ELOVL2 (104614582); elongation of very long chain fatty acids protein 5: ELOVL5 (104621907); elongation of very long chain fatty acids protein 1: ELOVL1 (104622172); elongation of very long chain fatty acids protein 4: ELOVL4 (104617811); elongation of very long chain fatty acids protein 7: ELOVL7 (104622816).
* Acetoacetyl-CoA <=> Acetoacetate. ATP + Acetoacetate + CoA <=> AMP + Diphosphate + Acetoacetyl-CoA (R01357, EC 6.2.1.16). Catalysed by acetoacetyl-CoA synthetase: AACS (104625923).
* Cholesterol <=> 7-Dehydrocholesterol. Cholesterol + Oxygen + NADH + H+ <=> 7-Dehydrocholesterol + NAD+ + 2 H2O (R11007, EC 1.14.19.21). Catalysed by cholesterol 7-desaturase: 104627819.
* Cholesterol <=> 7-Dehydrocholesterol. Cholesterol + Oxygen + NADPH + H+ <=> 7-Dehydrocholesterol + NADP+ + 2 H2O (R11008, EC 1.14.19.21). Catalysed by cholesterol 7-desaturase: 104627819.
* 3alpha,7alpha-Dihydroxy-5beta-cholestane <=> 3alpha,7alpha,12alpha-Trihydroxy-5beta-cholestane. 3alpha,7alpha-Dihydroxy-5beta-cholestane + [Reduced NADPH---hemoprotein reductase] + Oxygen <=> 3alpha,7alpha,12alpha-Trihydroxy-5beta-cholestane + [Oxidized NADPH---hemoprotein reductase] + H2O (R07204, EC 1.14.14.139). Catalysed by sterol 12-alpha-hydroxylase: 104619451.
* 24-Methylenecholesterol <=> 24-epi-Campesterol. 24-Methylenecholesterol + NADPH + H+ <=> 24-epi-Campesterol + NADP+ (R11096, EC 1.3.1.-). Catalysed by Delta24-sterol reductase: DHCR24.
* Carnosine <=> beta-Alanyl-N(pi)-methyl-L-histidine. S-Adenosyl-L-methionine + Carnosine <=> S-Adenosyl-L-homocysteine + beta-Alanyl-N(pi)-methyl-L-histidine (R02144, EC 2.1.1.22). Catalysed by carnosine N-methyltransferase: CARNMT1 (104613883); carnosine N-methyltransferase: 104626071.
* beta-Alanine <=> Carnosine. Carnosine + H2O <=> beta-Alanine + L-Histidine (R01166, EC 3.4.13.18, 3.4.13.20). Catalysed by beta-Ala-His dipeptidase: CNDP1 (104617497); cytosolic nonspecific dipeptidase: CNDP2 (104614746).
* beta-Alanine + N(pi)-Methyl-L-histidine <=> beta-Alanyl-N(pi)-methyl-L-histidine. beta-Alanyl-N(pi)-methyl-L-histidine + H2O <=> beta-Alanine + N(pi)-Methyl-L-histidine (R03288, EC 3.4.13.20). Catalysed by beta-Ala-His dipeptidase: CNDP1.
* 3-Oxopropanoate <=> beta-Alanine. beta-Alanine + 2-Oxoglutarate <=> 3-Oxopropanoate + L-Glutamate (R00908, EC 2.6.1.19). Catalysed by 4-aminobutyrate aminotransferase / (S)-3-amino-2-methylpropionate transaminase: ABAT.
* Propanoyl-CoA <=> (S)-Methylmalonyl-CoA. (S)-Methylmalonyl-CoA <=> Propanoyl-CoA + CO2 (R00923, EC 4.1.1.-). Catalysed by ethylmalonyl-CoA/methylmalonyl-CoA decarboxylase: 104620274.
* Methylmalonate <=> (R)-Methylmalonyl-CoA. Methylmalonate + CoA + ATP <=> (R)-Methylmalonyl-CoA + AMP + Diphosphate (R03383, EC 6.2.1.-). Catalysed by malonyl-CoA/methylmalonyl-CoA synthetase: ACSF3 (104617625).
* Propanoyl-CoA <=> 2-Methylacetoacetyl-CoA. Propanoyl-CoA + Acetyl-CoA <=> CoA + 2-Methylacetoacetyl-CoA (R00927, EC 2.3.1.16). Catalysed by acetyl-CoA acyltransferase 2: ACAA2; acetyl-CoA acyltransferase: HADHB; acetyl-CoA acyltransferase 1: ACAA1.
* Propanoyl-CoA <=> Enzyme N6-(S-propyldihydrolipoyl)lysine. Propanoyl-CoA + Enzyme N6-(dihydrolipoyl)lysine <=> CoA + Enzyme N6-(S-propyldihydrolipoyl)lysine (R10998, EC 2.3.1.168). Catalysed by 2-oxoisovalerate dehydrogenase E2 component (dihydrolipoyl transacylase): DBT.
* L-Glutamate <=> L-Glutamine. L-Glutamine + H2O <=> L-Glutamate + Ammonia (R00256, EC 3.5.1.2). Catalysed by glutaminase: 104617451.
* 2-Oxoglutaramate <=> 2-Oxoglutarate. 2-Oxoglutaramate + H2O <=> 2-Oxoglutarate + Ammonia (R00269, EC 3.5.1.3). Catalysed by omega-amidase: NIT2 (104615091).
* L-Glutamate <=> (S)-1-Pyrroline-5-carboxylate. (S)-1-Pyrroline-5-carboxylate + NAD+ + 2 H2O <=> L-Glutamate + NADH + H+ (R00707, EC 1.2.1.88). Catalysed by 1-pyrroline-5-carboxylate dehydrogenase: ALDH4A1.
* 2-Oxoglutarate <=> L-Glutamate. L-Glutamate + NAD+ + H2O <=> 2-Oxoglutarate + Ammonia + NADH + H+ (R00243, EC 1.4.1.3). Catalysed by glutamate dehydrogenase (NAD(P)+): 104613656, 104614901.
* Glyoxylate <=> Glycolate. Glycolate + NADP+ <=> Glyoxylate + NADPH + H+ (R00465, EC 1.1.1.79). Catalysed by glyoxylate/hydroxypyruvate reductase: GRHPR.
* Glyoxylate <=> (4R)-4-Hydroxy-2-oxoglutarate. (4R)-4-Hydroxy-2-oxoglutarate <=> Pyruvate + Glyoxylate (R00471, EC 4.1.3.16). Catalysed by 4-hydroxy-2-oxoglutarate aldolase: HOGA1 (104621767).
* (4R)-4-Hydroxy-2-oxoglutarate <=> L-erythro-4-Hydroxyglutamate. L-erythro-4-Hydroxyglutamate + 2-Oxoglutarate <=> (4R)-4-Hydroxy-2-oxoglutarate + L-Glutamate (R05052, EC 2.6.1.1). Catalysed by aspartate aminotransferase, cytoplasmic: GOT1; aspartate aminotransferase, mitochondrial: GOT2.
* L-erythro-4-Hydroxyglutamate <=> L-1-Pyrroline-3-hydroxy-5-carboxylate. L-1-Pyrroline-3-hydroxy-5-carboxylate + NAD+ + 2 H2O <=> L-erythro-4-Hydroxyglutamate + NADH + H+ (R04444, EC 1.2.1.88). Catalysed by 1-pyrroline-5-carboxylate dehydrogenase: ALDH4A1.
* L-erythro-4-Hydroxyglutamate <=> L-1-Pyrroline-3-hydroxy-5-carboxylate. L-1-Pyrroline-3-hydroxy-5-carboxylate + NADP+ + 2 H2O <=> L-erythro-4-Hydroxyglutamate + NADPH + H+ (R04445, EC 1.2.1.88). Catalysed by 1-pyrroline-5-carboxylate dehydrogenase: ALDH4A1.
* L-erythro-4-Hydroxyglutamate <=> L-4-Hydroxyglutamate semialdehyde. L-erythro-4-Hydroxyglutamate + NADH + H+ <=> L-4-Hydroxyglutamate semialdehyde + NAD+ + H2O (R05051, EC 1.2.1.88). Catalysed by 1-pyrroline-5-carboxylate dehydrogenase: ALDH4A1.
* L-Serine + Glyoxylate <=> Glycine + Hydroxypyruvate. L-Serine + Pyruvate <=> Hydroxypyruvate + L-Alanine (R00585, EC 2.6.1.51). Catalysed by alanine-glyoxylate transaminase / serine-glyoxylate transaminase / serine-pyruvate transaminase: AGXT.
* Pyridoxine <=> Pyridoxine phosphate. ATP + Pyridoxine <=> ADP + Pyridoxine phosphate (R01909, EC 2.7.1.35). Catalysed by pyridoxine kinase: PDXK (104624619).
* Pyridoxine <=> Pyridoxine phosphate. Pyridoxine + Orthophosphate <=> Pyridoxine phosphate + H2O (R01911, EC 3.1.3.74). Catalysed by pyridoxal phosphate phosphatase PHOSPHO2: PHOSPHO2 (104619057).
* Hydroxypyruvate <=> 2-Hydroxy-3-oxopropanoate (R01394, EC 5.3.1.22). Catalysed by hydroxypyruvate isomerase: HYI (104614614).
* Glycine <=> L-2-Amino-3-oxobutanoic acid. Acetyl-CoA + Glycine <=> CoA + L-2-Amino-3-oxobutanoic acid (R00371, EC 2.3.1.29). Catalysed by glycine C-acetyltransferase: GCAT (104620385).
* L-Threonine <=> L-2-Amino-3-oxobutanoic acid. L-Threonine + NAD+ <=> L-2-Amino-3-oxobutanoic acid + NADH + H+ (R01465, EC 1.1.1.103). Catalysed by threonine 3-dehydrogenase: 104617675.
* L-Aspartate <=> N-Acetyl-L-aspartate. Acetyl-CoA + L-Aspartate <=> CoA + N-Acetyl-L-aspartate (R00487, EC 2.3.1.17). Catalysed by aspartate N-acetyltransferase: 104617086.
* L-Aspartate <=> N-Acetyl-L-aspartate. N-Acetyl-L-aspartate + H2O <=> Acetate + L-Aspartate (R00488, EC 3.5.1.15). Catalysed by aspartoacylase: ASPA (104619995).
* D-Aspartate <=> Oxaloacetate. D-Aspartate + H2O + Oxygen <=> Oxaloacetate + Ammonia + Hydrogen peroxide (R00359, EC 1.4.3.1). Catalysed by D-aspartate oxidase: DDO (104614053).
* Acetate <=> Acetyl-CoA. Acetyl-CoA + H2O <=> CoA + Acetate (R00227, EC 3.1.2.1). Catalysed by acetyl-CoA hydrolase: ACOT12 (104626682).
* Acetate <=> Acetyl adenylate. ATP + Acetate <=> Diphosphate + Acetyl adenylate (R00316, EC 6.2.1.1). Catalysed by acetyl-CoA synthetase: ACSS1, ACSS2, 104618279.
* Acetyl adenylate <=> Acetyl-CoA. Acetyl adenylate + CoA <=> AMP + Acetyl-CoA (R00236, EC 6.2.1.1). Catalysed by acetyl-CoA synthetase: ACSS1, ACSS2, 104618279.
* Acetaldehyde <=> Acetate. Acetaldehyde + NAD+ + H2O <=> Acetate + NADH + H+ (R00710, EC 1.2.1.3). Catalysed by aldehyde dehydrogenase (NAD+): ALDH2; aldehyde dehydrogenase family 9 member A1: ALDH9A1.
* Acetaldehyde <=> Acetate. Acetaldehyde + NADP+ + H2O <=> Acetate + NADPH + H+ (R00711, EC 1.2.1.5). Catalysed by aldehyde dehydrogenase (NAD(P)+): 104619177, 104627907, 104627908.
* Acetyl phosphate <=> Acetate. Acetyl phosphate + H2O <=> Acetate + Orthophosphate (R00317, EC 3.6.1.7). Catalysed by acylphosphatase: ACYP2 (104626341), ACYP1 (104626955).
* Pyruvate <=> Acetyl-CoA. Pyruvate + CoA + NAD+ <=> Acetyl-CoA + CO2 + NADH + H+ (R00209, EC 1.2.1.104). Catalysed by pyruvate dehydrogenase E1 component subunit alpha: PDHA1 (104625106); pyruvate dehydrogenase E1 component subunit beta: PDHB (104626280); dihydrolipoyl dehydrogenase: DLD; pyruvate dehydrogenase E2 component (dihydrolipoyllysine-residue acetyltransferase): 104613945.
* Pyruvate <=> (S)-Lactate. (S)-Lactate + NAD+ <=> Pyruvate + NADH + H+ (R00703, EC 1.1.1.27). Catalysed by L-lactate dehydrogenase: 104615096, 104616657.
* Pyruvate <=> L-Cysteine. L-Cysteine + H2O <=> Hydrogen sulfide + Pyruvate + Ammonia (R00782, EC 4.4.1.1, 4.4.1.13). Catalysed by kynurenine---oxoglutarate transaminase / cysteine-S-conjugate beta-lyase / glutamine---phenylpyruvate transaminase: KYAT3, KYAT1; cystathionine gamma-lyase: CTH.
